Pathway: Nicotinate and nicotinamide metabolism - Pseudomonas paraeruginosa
KEGG pathway ppaa00760
Organism: Pseudomonas paraeruginosa (Prokaryotes > Bacteria > other Gammaproteobacteria > Pseudomonas)
Derived from the reference map by orthology, which does not show that the pathway is active here.
Class: Metabolism > Metabolism of cofactors and vitamins

## NAD biosynthesis, aspartate => quinolinate => NAD (module M00115, complete in this genome)
1) L-Aspartate => Iminoaspartate. L-Aspartate + Oxygen <=> Iminoaspartate + Hydrogen peroxide (R00481, EC 1.4.3.16). Catalysed by L-aspartate oxidase: B7D75_21470.
2) Iminoaspartate => Quinolinate. Quinolinate + 2 H2O + Orthophosphate <=> Iminoaspartate + Glycerone phosphate (R04292, EC 2.5.1.72). Catalysed by quinolinate synthase: B7D75_20105.
3) Quinolinate => Nicotinate D-ribonucleotide. Nicotinate D-ribonucleotide + Diphosphate + CO2 <=> Quinolinate + 5-Phospho-alpha-D-ribose 1-diphosphate (R03348, EC 2.4.2.19). Catalysed by nicotinate-nucleotide pyrophosphorylase (carboxylating): B7D75_23290.
4) Nicotinate D-ribonucleotide <=> Deamino-NAD+. ATP + Nicotinate D-ribonucleotide <=> Diphosphate + Deamino-NAD+ (R03005, EC 2.7.7.18). Catalysed by nicotinate-nucleotide adenylyltransferase: B7D75_04715.
5) Deamino-NAD+ => NAD+. ATP + Deamino-NAD+ + Ammonia <=> AMP + Diphosphate + NAD+ (R00189, EC 6.3.1.5). Catalysed by NAD+ synthase: nadE (B7D75_25585).

## Further reactions
- Nicotinate => 6-Hydroxynicotinate. Nicotinate + H2O + 2 Ferricytochrome <=> 6-Hydroxynicotinate + 2 Ferrocytochrome + 2 H+ (R09473, EC 1.17.2.1). Catalysed by nicotinate dehydrogenase subunit A: B7D75_16870; nicotinate dehydrogenase subunit B: B7D75_16875.
- Succinate semialdehyde => Succinate. Succinate semialdehyde + NAD+ + H2O <=> Succinate + NADH + H+ (R00713, EC 1.2.1.16). Catalysed by succinate-semialdehyde dehydrogenase / glutarate-semialdehyde dehydrogenase: B7D75_01300, B7D75_22325.
- Succinate semialdehyde => Succinate. Succinate semialdehyde + NADP+ + H2O <=> Succinate + NADPH + H+ (R00714, EC 1.2.1.16, 1.2.1.79). Catalysed by succinate-semialdehyde dehydrogenase / glutarate-semialdehyde dehydrogenase: B7D75_01300, B7D75_22325.
- Nicotinate D-ribonucleotide <=> Nicotinate. Nicotinate D-ribonucleotide + Diphosphate + ADP + Orthophosphate <=> Nicotinate + 5-Phospho-alpha-D-ribose 1-diphosphate + ATP + H2O + H+ (R01724, EC 6.3.4.21). Catalysed by nicotinate phosphoribosyltransferase: pncB (B7D75_22525), pncB (B7D75_25580).
- Nicotinate D-ribonucleotide => Nicotinate D-ribonucleoside. Nicotinate D-ribonucleotide + H2O <=> Nicotinate D-ribonucleoside + Orthophosphate (R03346, EC 3.1.3.5). Catalysed by 5'/3'-nucleotidase: B7D75_07025.
- Deamino-NAD+ => Nicotinate D-ribonucleotide. Deamino-NAD+ + H2O <=> AMP + Nicotinate D-ribonucleotide (R03004, EC 3.6.1.22, 3.6.1.9). Catalysed by NAD+ diphosphatase: B7D75_15885; nucleoside triphosphate diphosphatase: B7D75_20515.
- Nicotinamide => Nicotinate. Nicotinamide + H2O <=> Nicotinate + Ammonia (R01268, EC 3.5.1.19). Catalysed by nicotinamidase/pyrazinamidase: B7D75_25575.
- NAD+ => Nicotinamide D-ribonucleotide. NAD+ + H2O <=> AMP + Nicotinamide D-ribonucleotide (R00103, EC 3.6.1.22, 3.6.1.9). Catalysed by NAD+ diphosphatase: B7D75_15885; nucleoside triphosphate diphosphatase: B7D75_20515.
- Nicotinamide D-ribonucleotide <=> NAD+. ATP + Nicotinamide D-ribonucleotide <=> Diphosphate + NAD+ (R00137, EC 2.7.7.18). Catalysed by nicotinate-nucleotide adenylyltransferase: B7D75_04715.
- NAD+ => NADP+. ATP + NAD+ <=> ADP + NADP+ (R00104, EC 2.7.1.23). Catalysed by NAD+ kinase: B7D75_09625.
- NAD+ <=> NADP+. NADPH + NAD+ <=> NADP+ + NADH (R00112, EC 1.6.1.1). Catalysed by NAD(P) transhydrogenase: B7D75_10215.
- NAD+ => Nicotinamide. NAD+ + Histone N6-acetyl-L-lysine + H2O <=> Nicotinamide + Histone-L-lysine + O-Acetyl-ADP-ribose + H+ (R10633, EC 2.3.1.286). Catalysed by NAD-dependent protein deacetylase/lipoamidase: B7D75_19115, B7D75_19405.
- NAD+ => Nicotinamide. NAD+ + Protein N6-acetyl-L-lysine + H2O <=> Nicotinamide + Protein lysine + O-Acetyl-ADP-ribose + H+ (R10634, EC 2.3.1.286). Catalysed by NAD-dependent protein deacetylase/lipoamidase: B7D75_19115, B7D75_19405.
- NAD+ <=> NADP+. NADPH + NAD+ + H+ <=> NADP+ + NADH + H+ (R13176, EC 7.1.1.1). Catalysed by proton-translocating NAD(P)+ transhydrogenase subunit alpha: B7D75_00990; proton-translocating NAD(P)+ transhydrogenase subunit beta: B7D75_01000.
- Nicotinamide D-ribonucleotide => Nicotinate D-ribonucleotide. Nicotinamide D-ribonucleotide + H2O <=> Nicotinate D-ribonucleotide + Ammonia (R02322, EC 3.5.1.42). Catalysed by nicotinamide-nucleotide amidase: B7D75_07065, B7D75_14405.
- Nicotinamide D-ribonucleotide => Nicotinamide-beta-riboside. Nicotinamide D-ribonucleotide + H2O <=> Nicotinamide-beta-riboside + Orthophosphate (R02323, EC 3.1.3.5). Catalysed by 5'/3'-nucleotidase: B7D75_07025.

## Compounds on the reference map, across all species
NAD+; NADP+; Pyruvate; Succinate; L-Aspartate; Glycerone phosphate; Fumarate; Nicotinamide; Propanoate; Succinate semialdehyde; Nicotinate; 4-Aminobutanoate; Nicotinamide D-ribonucleotide; Nicotine; Deamino-NAD+; 2,3-Dimethylmaleate; 6-Hydroxynicotinate; (S)-6-Hydroxynicotine; 2,5-Dihydroxypyridine; Nicotinate D-ribonucleotide; 6-Hydroxypseudooxynicotine; Maleic acid; Maleamate; Methylitaconate; 1-Methylnicotinamide; 2-Methyleneglutarate; (R)-6-Hydroxynicotine; 2,6-Dihydroxypyridine; Nicotinamide-beta-riboside; 2,3,6-Trihydroxypyridine; (2R,3S)-2,3-Dimethylmalate; Quinolinate; 6-Oxo-1,4,5,6-tetrahydronicotinate; Nicotinurate; Iminoaspartate; Nicotinate D-ribonucleoside; N1-Methyl-2-pyridone-5-carboxamide; N1-Methyl-4-pyridone-5-carboxamide; 1-Methylpyrrolinium; 2,6-Dihydroxynicotinate; 2,6-Dihydroxypseudooxynicotine; 4-Methylaminobutyrate; 2,6-Dihydroxy-N-methylmyosmine; Blue pigment; 2-Formylglutarate; (R)-Nicotine; (S)-2-(Hydroxymethyl)glutarate; N-Formylmaleamic acid; 4-Oxo-1-(3-pyridyl)-1-butanone; 3-Succinoylpyridine; 6-Hydroxy-3-succinoylpyridine; Pseudooxynicotine; 3,3'-Bipyridine-2,2',5,5',6,6'-hexol; 5-(N-Methyl-4,5-dihydro-1H-pyrrol-2-yl)pyridin-2-ol; N-Methylmyosmine

## Modules complete in this genome
- NAD biosynthesis, aspartate => quinolinate => NAD (M00115)

## Related pathways
- Citrate cycle (TCA cycle); Alanine, aspartate and glutamate metabolism; Tryptophan metabolism; Pyruvate metabolism; C5-Branched dibasic acid metabolism
